One subsystem of AGORA2 Pseudomonas aeruginosa DQ8, a genome-scale metabolic model of Pseudomonas aeruginosa DQ8, version 2.01: 18 reactions and 6 genes.
Reactions are grouped by the subsystem they have in other AGORA2 strains.

1. Hydrolysis of L-alanyl-L-aspartate, EC 3.4.11.23
   L-alanyl-L-aspartate + H2O <=> L-alanine + L-aspartate  (cytoplasm)
   Genes: B350_RS0125115 or B350_RS0128875 or WP_003090688.1 or B350_RS0118405 or B350_RS0116920 or B350_RS0103405

2. Hydrolysis of L-alanyl-L-glutamine, EC 3.4.11.23
   L-alanyl-L-glutamine + H2O <=> L-alanine + L-glutamine  (cytoplasm)
   Genes: B350_RS0118405 or WP_003090688.1 or B350_RS0128875 or B350_RS0125115 or B350_RS0116920 or B350_RS0103405

3. Hydrolysis of L-alanyl-L-glutamate, EC 3.4.11.23
   L-alanyl-L-glutamate + H2O <=> L-alanine + L-glutamate  (cytoplasm)
   Genes: B350_RS0118405 or WP_003090688.1 or B350_RS0128875 or B350_RS0125115 or B350_RS0116920 or B350_RS0103405

4. Hydrolysis of L-alanylglycine, EC 3.4.11.23
   L-alanylglycine + H2O <=> L-alanine + Glycine  (cytoplasm)
   Genes: B350_RS0118405 or B350_RS0125115 or B350_RS0128875 or WP_003090688.1 or B350_RS0116920 or B350_RS0103405

5. Hydrolysis of L-alanyl-L-histidine, EC 3.4.11.23
   L-alanyl-L-histidine + H2O <=> L-alanine + L-histidine  (cytoplasm)
   Genes: B350_RS0118405 or WP_003090688.1 or B350_RS0128875 or B350_RS0125115 or B350_RS0116920 or B350_RS0103405

6. Hydrolysis of L-alanyl-L-leucine, EC 3.4.11.23
   L-alanyl-L-leucine + H2O <=> L-alanine + L-leucine  (cytoplasm)
   Genes: B350_RS0118405 or WP_003090688.1 or B350_RS0128875 or B350_RS0125115 or B350_RS0116920 or B350_RS0103405

7. Hydrolysis of L-alanyl-L-threonine, EC 3.4.11.23
   L-alanyl-L-threonine + H2O <=> L-alanine + L-threonine  (cytoplasm)
   Genes: B350_RS0125115 or WP_003090688.1 or B350_RS0128875 or B350_RS0118405 or B350_RS0116920 or B350_RS0103405

8. Hydrolysis of L-methionyl-L-alanine, EC 3.4.11.23
   H2O + L-methionyl-L-alanine <=> L-alanine + L-methionine  (cytoplasm)
   Genes: B350_RS0118405 or B350_RS0125115 or B350_RS0128875 or WP_003090688.1 or B350_RS0116920 or B350_RS0103405

9. Hydrolysis of Glycyl-L-methionine, EC 3.4.11.23
   Glycyl-L-methionine + H2O <=> Glycine + L-methionine  (cytoplasm)
   Genes: WP_003090688.1 or B350_RS0128875 or B350_RS0125115 or B350_RS0118405 or B350_RS0116920 or B350_RS0103405

10. Hydrolysis of Glycyl-L-asparagine, EC 3.4.11.23
   Glycyl-L-asparagine + H2O <=> L-asparagine + Glycine  (cytoplasm)
   Genes: B350_RS0118405 or WP_003090688.1 or B350_RS0128875 or B350_RS0125115 or B350_RS0116920 or B350_RS0103405

11. Hydrolysis of Glycyl-L-aspartate, EC 3.4.11.23
   Glycyl-L-aspartate + H2O <=> L-aspartate + Glycine  (cytoplasm)
   Genes: B350_RS0118405 or WP_003090688.1 or B350_RS0128875 or B350_RS0125115 or B350_RS0116920 or B350_RS0103405

12. Hydrolysis of Glycyl-L-glutamine, EC 3.4.11.23
   Glycyl-L-glutamine + H2O <=> L-glutamine + Glycine  (cytoplasm)
   Genes: B350_RS0125115 or B350_RS0128875 or WP_003090688.1 or B350_RS0118405 or B350_RS0116920 or B350_RS0103405

13. Hydrolysis of Glycyl-L-glutamate, EC 3.4.11.23
   Glycyl-L-glutamate + H2O <=> L-glutamate + Glycine  (cytoplasm)
   Genes: WP_003090688.1 or B350_RS0128875 or B350_RS0125115 or B350_RS0118405 or B350_RS0116920 or B350_RS0103405

14. Hydrolysis of Glycylleucine, EC 3.4.11.2
   Glycylleucine + H2O <=> Glycine + L-leucine  (cytoplasm)
   Genes: WP_003090688.1 or B350_RS0128875 or B350_RS0125115 or B350_RS0118405 or B350_RS0116920 or B350_RS0103405

15. Hydrolysis of Glycylphenylalanine, EC 3.4.11.2
   Glycylphenylalanine + H2O <=> Glycine + L-phenylalanine  (cytoplasm)
   Genes: B350_RS0118405 or B350_RS0128875 or WP_003090688.1 or B350_RS0125115 or B350_RS0116920 or B350_RS0103405

16. Hydrolysis of Prolylglycine, EC 3.4.13.18
   Glycylproline + H2O <=> Glycine + L-proline  (cytoplasm)
   Genes: B350_RS0118405 or B350_RS0125115 or B350_RS0128875 or WP_003090688.1 or B350_RS0116920 or B350_RS0103405

17. Hydrolysis of Glycyl-L-tyrosine, EC 3.4.11.23
   Glycyl-L-tyrosine + H2O <=> Glycine + L-tyrosine  (cytoplasm)
   Genes: B350_RS0118405 or B350_RS0128875 or WP_003090688.1 or B350_RS0125115 or B350_RS0116920 or B350_RS0103405

18. Gly-Cys aminopeptidase
   Gly-Cys + H2O => L-cysteine + Glycine  (cytoplasm)
   Genes: WP_003090688.1 or B350_RS0128875 or B350_RS0125115 or B350_RS0118405 or B350_RS0116920 or B350_RS0103405

Subsystem: Peptide metabolism